A KEGG organism pathway
Organism: Streptococcus mutans NN2025 (serotype c) (Prokaryotes > Bacteria > Bacilli > Streptococcus)
Derived from the reference map by orthology, which does not show that the pathway is active here.

Reaction sequence 1
(1) D-Fructose 6-phosphate => D-Glucosamine 6-phosphate. L-Glutamine + D-Fructose 6-phosphate <=> L-Glutamate + D-Glucosamine 6-phosphate (R00768, EC 2.6.1.16). Catalysed by glutamine---fructose-6-phosphate transaminase (isomerizing): glmS (SmuNN2025_0859).
(2) D-Glucosamine 6-phosphate => alpha-D-Glucosamine 1-phosphate. alpha-D-Glucosamine 1-phosphate <=> D-Glucosamine 6-phosphate (R02060, EC 5.4.2.10). Catalysed by phosphoglucosamine mutase: SmuNN2025_0675.
(3) alpha-D-Glucosamine 1-phosphate => N-Acetyl-alpha-D-glucosamine 1-phosphate. Acetyl-CoA + alpha-D-Glucosamine 1-phosphate <=> CoA + N-Acetyl-alpha-D-glucosamine 1-phosphate (R05332, EC 2.3.1.157). Catalysed by bifunctional UDP-N-acetylglucosamine pyrophosphorylase / glucosamine-1-phosphate N-acetyltransferase: glmU (SmuNN2025_0480).
(4) N-Acetyl-alpha-D-glucosamine 1-phosphate => UDP-N-acetyl-alpha-D-glucosamine. UTP + N-Acetyl-alpha-D-glucosamine 1-phosphate <=> Diphosphate + UDP-N-acetyl-alpha-D-glucosamine (R00416, EC 2.7.7.23). Catalysed by bifunctional UDP-N-acetylglucosamine pyrophosphorylase / glucosamine-1-phosphate N-acetyltransferase: glmU.
(5) UDP-N-acetyl-alpha-D-glucosamine => UDP-N-acetyl-3-(1-carboxyvinyl)-D-glucosamine. Phosphoenolpyruvate + UDP-N-acetyl-alpha-D-glucosamine <=> UDP-N-acetyl-3-(1-carboxyvinyl)-D-glucosamine + Orthophosphate (R00660, EC 2.5.1.7). Catalysed by UDP-N-acetylglucosamine 1-carboxyvinyltransferase: murZ (SmuNN2025_0538), murA (SmuNN2025_0580).
(6) UDP-N-acetyl-3-(1-carboxyvinyl)-D-glucosamine => UDP-N-acetylmuramate. UDP-N-acetylmuramate + NAD+ <=> UDP-N-acetyl-3-(1-carboxyvinyl)-D-glucosamine + NADH + H+ (R03191, EC 1.3.1.98). Catalysed by UDP-N-acetylmuramate dehydrogenase: murB (SmuNN2025_1049). Alternatively: UDP-N-acetylmuramate + NADP+ <=> UDP-N-acetyl-3-(1-carboxyvinyl)-D-glucosamine + NADPH + H+ (R03192, EC 1.3.1.98). Catalysed by UDP-N-acetylmuramate dehydrogenase: murB.

Reaction sequence 2
(1) D-Glucose 1-phosphate => dTDP-glucose. dTTP + D-Glucose 1-phosphate <=> Diphosphate + dTDP-glucose (R02328, EC 2.7.7.24). Catalysed by glucose-1-phosphate thymidylyltransferase: rmlA (SmuNN2025_0646).
(2) dTDP-glucose => dTDP-4-oxo-6-deoxy-D-glucose. dTDP-glucose <=> dTDP-4-oxo-6-deoxy-D-glucose + H2O (R06513, EC 4.2.1.46). Catalysed by dTDP-glucose 4,6-dehydratase: rmlB (SmuNN2025_0649).
(3) dTDP-4-oxo-6-deoxy-D-glucose <=> dTDP-4-dehydro-beta-L-rhamnose (R06514, EC 5.1.3.13). Catalysed by dTDP-4-dehydrorhamnose 3,5-epimerase: rmlC (SmuNN2025_0647).
(4) dTDP-4-dehydro-beta-L-rhamnose => dTDP-L-rhamnose. dTDP-L-rhamnose + NADP+ <=> dTDP-4-dehydro-beta-L-rhamnose + NADPH + H+ (R02777, EC 1.1.1.133). Catalysed by dTDP-4-dehydrorhamnose reductase: SmuNN2025_1190.

Reaction sequence 3
(1) alpha-D-Glucose => alpha-D-Glucose 6-phosphate. ATP + alpha-D-Glucose <=> ADP + alpha-D-Glucose 6-phosphate (R01786, EC 2.7.1.2). Catalysed by glucokinase: glk (SmuNN2025_1429).
(2) alpha-D-Glucose 6-phosphate => D-Glucose 1-phosphate. D-Glucose 1-phosphate <=> alpha-D-Glucose 6-phosphate (R00959, EC 5.4.2.2). Catalysed by phosphoglucomutase: pgm (SmuNN2025_0959).
(3) D-Glucose 1-phosphate => UDP-glucose. UTP + D-Glucose 1-phosphate <=> Diphosphate + UDP-glucose (R00289, EC 2.7.7.9). Catalysed by UTP--glucose-1-phosphate uridylyltransferase: SmuNN2025_1627.

Reaction sequence 4
(1) alpha-D-Galactose => alpha-D-Galactose 1-phosphate. ATP + alpha-D-Galactose <=> ADP + alpha-D-Galactose 1-phosphate (R01092, EC 2.7.1.6). Catalysed by galactokinase: galK (SmuNN2025_1129).
(2) alpha-D-Galactose 1-phosphate => UDP-alpha-D-galactose. UDP-glucose + alpha-D-Galactose 1-phosphate <=> D-Glucose 1-phosphate + UDP-alpha-D-galactose (R00955, EC 2.7.7.12). Catalysed by UDPglucose--hexose-1-phosphate uridylyltransferase: galT (SmuNN2025_1128).

Further reactions
* D-Fructose 6-phosphate <=> D-Mannose 6-phosphate. D-Mannose 6-phosphate <=> D-Fructose 6-phosphate (R00772, EC 5.3.1.8). Catalysed by mannose-6-phosphate isomerase: manA (SmuNN2025_0298).
* UDP-N-acetyl-alpha-D-glucosamine <=> UDP-N-acetyl-D-mannosamine (R00420, EC 5.1.3.14). Catalysed by UDP-N-acetylglucosamine 2-epimerase (non-hydrolysing): epsC (SmuNN2025_0665).
* UDP-glucose <=> UDP-alpha-D-galactose (R00291, EC 5.1.3.2). Catalysed by UDP-glucose 4-epimerase: galE (SmuNN2025_1127), SmuNN2025_1807.
* D-Glucose 1-phosphate => ADP-glucose. ATP + D-Glucose 1-phosphate <=> Diphosphate + ADP-glucose (R00948, EC 2.7.7.27). Catalysed by glucose-1-phosphate adenylyltransferase: glgC (SmuNN2025_0567), glgD (SmuNN2025_0568).
* alpha-D-Glucose 6-phosphate <=> D-Fructose 6-phosphate (R13199, EC 5.3.1.9). Catalysed by glucose-6-phosphate isomerase: pgi (SmuNN2025_1644).
* D-Fructose => D-Fructose 6-phosphate. ATP + D-Fructose <=> ADP + D-Fructose 6-phosphate (R00760, EC 2.7.1.4). Catalysed by fructokinase: scrK (SmuNN2025_0297).

Name of this pathway: Biosynthesis of nucleotide sugars - Streptococcus mutans NN2025 (serotype c)
KEGG pathway smc01250
Class: Pathway map

Modules complete in this genome
* UDP-Glc biosynthesis, Glc => UDP-Glc (M00549)
* UDP-Gal biosynthesis, Gal => UDP-Gal (M00554)
* dTDP-L-Rha biosynthesis, Glc-1P => dTDP-L-Rha (M00793)
* UDP-GlcNAc biosynthesis, prokaryotes, Fru-6P => UDP-GlcNAc (M00909)
* UDP-MurNAc biosynthesis, Fru-6P => UDP-MurNAc (M00995)
